52022.0 (lanl/friendlyNets): Fatty Acid Degradation
Organism: Allomeiothermus silvanus
11 reactions and 16 genes.
The model file names no subsystems; reactions are grouped by the subsystem or pathway that their identifiers have in BiGG, VMH, KEGG or MetaCyc, so a group may be only a fragment of its pathway.

reaction | equation | compartment | EC | gene rule | PMID
Octanoyl-CoA:oxygen 2-oxidoreductase | Octanoyl-CoA + FAD + H+ <=> (2E)-Octenoyl-CoA + FADH2 | cytosol | 1.3.3.6, 1.3.99.-, 1.3.99.13 | MBI5811482.1 or MBI5812714.1 or MBI5813740.1 or MBI5813471.1 or MBI5812108.1 | -
(S)-3-Hydroxybutanoyl-CoA:NAD+ oxidoreductase | NAD + (S)-3-Hydroxybutyryl-CoA <=> NADH + H+ + Acetoacetyl-CoA | cytosol | 1.1.1.211, 1.1.1.35 | MBI5812609.1 or MBI5811387.1 or MBI5813762.1 or MBI5811449.1 or MBI5811287.1 or MBI5812726.1 | -
Acetyl-CoA:acetyl-CoA C-acetyltransferase | 2 Acetyl-CoA <=> CoA + Acetoacetyl-CoA | cytosol | 2.3.1.9 | MBI5812613.1 or MBI5811977.1 or MBI5812613.1 or MBI5811977.1 or MBI5812297.1 | -
Lauroyl-CoA:(acceptor) 2,3-oxidoreductase | Lauroyl-CoA + FAD + H+ <=> (2E)-Dodecenoyl-CoA + FADH2 | cytosol | 1.3.3.6, 1.3.99.-, 1.3.99.13 | MBI5811482.1 or MBI5812714.1 or MBI5813740.1 or MBI5813471.1 or MBI5812108.1 | -
Decanoyl-CoA:(acceptor) 2,3-oxidoreductase | Decanoyl-CoA + FAD + H+ <=> FADH2 + (2E)-Decenoyl-CoA | cytosol | 1.3.3.6, 1.3.99.-, 1.3.99.13 | MBI5811482.1 or MBI5812714.1 or MBI5813740.1 or MBI5813471.1 or MBI5812108.1 | -
Glutaryl-CoA:(acceptor) 2,3-oxidoreductase (decarboxylating) | Glutaryl-CoA + FAD + H+ => CO2 + Crotonyl-CoA + FADH2 | cytosol | 1.3.99.7 | MBI5811754.1 or MBI5811753.1 or MBI5813471.1 or MBI5812108.1 | -
Butanoyl-CoA:oxygen 2-oxidoreductase | Crotonyl-CoA + FADH2 => Butyryl-CoA + FAD + H+ | cytosol | 1.3.3.6, 1.3.8.1, 1.3.99.- | MBI5811482.1 or MBI5812714.1 or MBI5813740.1 or MBI5813471.1 or MBI5812108.1 | -
(S)-3-Hydroxybutanoyl-CoA hydro-lyase | (S)-3-Hydroxybutyryl-CoA <=> H2O + Crotonyl-CoA | cytosol | 4.2.1.-, 4.2.1.17, 4.2.1.55 | MBI5813762.1 or MBI5811449.1 or MBI5811287.1 or MBI5812726.1 | -
Tetradecanoyl-CoA:(acceptor) 2,3-oxidoreductase | FAD + H+ + Myristoyl-CoA <=> (2E)-Tetradecenoyl-CoA + FADH2 | cytosol | 1.3.3.6, 1.3.99.-, 1.3.99.13 | MBI5813471.1 or MBI5812108.1 | -
Palmitoyl-CoA:oxygen 2-oxidoreductase | FAD + H+ + Palmitoyl-CoA <=> FADH2 + (2E)-Hexadecenoyl-CoA | cytosol | 1.3.3.6, 1.3.8.9, 1.3.99.- | MBI5811482.1 or MBI5812714.1 or MBI5813740.1 or MBI5813471.1 or MBI5812108.1 | -
Hexanoyl-CoA:(acceptor) 2,3-oxidoreductase | FAD + H+ + Hexanoyl-CoA <=> (2E)-Hexenoyl-CoA + FADH2 | cytosol | 1.3.3.6, 1.3.8.1, 1.3.99.- | MBI5811482.1 or MBI5812714.1 or MBI5813740.1 or MBI5813471.1 or MBI5812108.1 | -